AGORA 1.03 Lachnospiraceae bacterium sp. 8_1_57FAA: Pyruvate metabolism
Organism: Lachnospiraceae bacterium sp. 8_1_57FAA
18 reactions and 20 genes.

- acetaldehyde + CoA + NAD+ <=> Acetyl-CoA + H+ + NADH in the cytosol. acetaldehyde dehydrogenase (acetylating) (EC 1.2.1.10), encoded by 665951.3.peg.2029 or 665951.3.peg.749.
- Acetyl-CoA + Carboxybiotin-carboxyl-carrier protein => Holocarboxylase (biotin covalent bound to Lys residue of apoC) + Malonyl-CoA in the cytosol. Acetyl-CoA:carbon-dioxide ligase (ADP-forming), encoded by 665951.3.peg.128 or (665951.3.peg.128 and 665951.3.peg.1515).
- Acetyl-CoA + CO2 + Reduced ferredoxin <=> CoA + Oxidized ferredoxin + H+ + pyruvate in the cytosol. Pyruvate-flavodoxin oxidoreductase (EC 1.2.7.-), encoded by 665951.3.peg.2170.
- (R)-lactate + NAD+ <=> H+ + NADH + pyruvate in the cytosol. D-Lactate Dehydrogenase (EC 1.1.1.28), encoded by 665951.3.peg.2325.
- CoA + pyruvate => Acetyl-CoA + Formate in the cytosol. pyruvate formate lyase (EC 2.3.1.54), encoded by 665951.3.peg.1893 and 665951.3.peg.1894.
- Acetyl-CoA + phosphate <=> Acetyl phosphate + CoA in the cytosol. phosphotransacetylase (EC 2.3.1.8), encoded by 665951.3.peg.307.
- acetate + ATP <=> Acetyl phosphate + ADP in the cytosol. acetate kinase (EC 2.7.2.1, 2.7.2.15), encoded by 665951.3.peg.306.
- Acetyl phosphate + H2O => acetate + H+ + phosphate in the cytosol. acylphosphatase (2) (EC 3.6.1.7), encoded by 665951.3.peg.958.
- D-Glyceraldehyde + H+ + NADH <=> Glycerol + NAD+ in the cytosol. alcohol dehydrogenase (glycerol) (EC 1.1.1.21, 1.1.1.72), encoded by (665951.3.peg.1046 and 665951.3.peg.2563) or 665951.3.peg.2029 or 665951.3.peg.749.
- butanol + NAD+ <=> Butanal + H+ + NADH in the cytosol. alcohol dehydrogenase (butanol) (EC 1.1.1, 1.1.1.-), encoded by 665951.3.peg.1719 or 665951.3.peg.533.
- 2 Ferricytochrome c + (S)-lactate => 2 Ferrocytochrome C + 2 H+ + pyruvate in the cytosol. L-Lactate dehydrogenase, irreversible, encoded by 665951.3.peg.586.
- (S)-lactate + Ubiquinone-8 => pyruvate + Ubiquinol-8 in the cytosol. L-Lactate dehydrogenase (ubiquinone) (EC 1.1.2.3), encoded by 665951.3.peg.586.
- (S)-lactate + Menaquinone 8 => Menaquinol 8 + pyruvate in the cytosol. L-Lactate dehydrogenase (menaquinone) (EC 1.1.2.3), encoded by 665951.3.peg.586.
- Dihydroxyacetone phosphate => methylglyoxal + phosphate in the cytosol. Methylglyoxal Synthase (EC 4.2.3.3), encoded by 665951.3.peg.214 or 665951.3.peg.584.
- Reduced glutathione + methylglyoxal => (R)-S-lactoylglutathionate(1-) in the cytosol. Lactoylglutathione Lyase (EC 4.4.1.5), encoded by 665951.3.peg.441.
- H2O + (R)-S-lactoylglutathionate(1-) => Reduced glutathione + H+ + (R)-lactate in the cytosol. Hydroxyacylglutathione Hydrolase (EC 3.1.2.6), encoded by 665951.3.peg.2278.
- 2 Ferricytochrome c + (R)-lactate => 2 Ferrocytochrome C + 2 H+ + pyruvate in the cytosol. D-Lactate dehydrogenase irreversible, encoded by 665951.3.peg.2325.
- (R)-lactate + Ubiquinone-8 => pyruvate + Ubiquinol-8 in the cytosol. D-lactate dehydrogenase, encoded by 665951.3.peg.2325.

Genes: 665951.3.peg.2029, 665951.3.peg.749, 665951.3.peg.128, 665951.3.peg.1515, 665951.3.peg.306, 665951.3.peg.958, 665951.3.peg.1046, 665951.3.peg.2563, 665951.3.peg.1719, 665951.3.peg.533, 665951.3.peg.2325, 665951.3.peg.2278, 665951.3.peg.441, 665951.3.peg.586, 665951.3.peg.214, 665951.3.peg.584, 665951.3.peg.1893, 665951.3.peg.1894, 665951.3.peg.2170, 665951.3.peg.307